Cysteine Metabolism in an organism or community that the file does not name
Subsystem of bin_57_operams (gzampieri/coco_paper), a genome-scale metabolic model of an organism or community that the file does not name. It holds 11 reactions and 10 genes.
The model file names no subsystems; reactions are grouped by the subsystem or pathway that their identifiers have in BiGG, VMH, KEGG or MetaCyc, so a group may be only a fragment of its pathway.

1. Alanyl aminopeptidase (cys-gly), EC 3.4.13.18
   Cys-Gly + H2O => L-Cysteine + Glycine  (cytosol)
   Genes: bin_57_operams__3_16 or bin_57_operams__4_156

2. Cysteine synthase  Thiosulfate, EC 2.5.1.47, 2.5.1.49, 4.2.99.8
   O-Acetyl-L-serine + Reduced thioredoxin + Thiosulfate <=> Acetate + L-Cysteine + H+ + Sulfite + Oxidized thioredoxin  (cytosol)

3. Cysteine transaminase, EC 2.6.1.3
   2-Oxoglutarate + L-Cysteine <=> L-Glutamate + Mercaptopyruvate  (cytosol)
   Genes: bin_57_operams__5_157

4. L-Cysteate:2-oxoglutarate aminotransferase, EC 2.6.1.1
   2-Oxoglutarate + L-Cysteate <=> L-Glutamate + 3spyr c  (cytosol)

5. L-sulfolactate dehydrogenase (NAD+), EC 1.1.1.310
   NAD+ + Sl L c <=> H+ + NADH + 3spyr c  (cytosol)

6. Sulfate adenyltransferase, EC 2.7.7.4
   ATP + GTP + H2O + Sulfate => Adenosine 5'-phosphosulfate + GDP + Phosphate + Diphosphate  (cytosol)
   Genes: bin_57_operams__2_59

7. Adenylyl-sulfate kinase, EC 2.7.1.25
   Adenosine 5'-phosphosulfate + ATP => ADP + H+ + 3'-Phosphoadenylyl sulfate  (cytosol)
   Genes: bin_57_operams__16_35 or bin_57_operams__2_59

8. Phosphoadenylyl-sulfate reductase (thioredoxin), EC 1.8.4.8
   3'-Phosphoadenylyl sulfate + Reduced thioredoxin => 2 H+ + Adenosine 3',5'-bisphosphate + Sulfite + Oxidized thioredoxin  (cytosol)
   Genes: bin_57_operams__10_98 or bin_57_operams__1_161 or bin_57_operams__1_46

9. 3',5'-bisphosphate nucleotidase, EC 3.1.3.7
   H2O + Adenosine 3',5'-bisphosphate => AMP + Phosphate  (cytosol)

10. Serine O-acetyltransferase, EC 2.3.1.30
   Acetyl-CoA + L-Serine <=> O-Acetyl-L-serine + CoA  (cytosol)
   Genes: bin_57_operams__23_8

11. Cysteine synthase, EC 2.5.1.65
   O-Acetyl-L-serine + Hydrogen sulfide => Acetate + L-Cysteine + H+  (cytosol)
   Genes: bin_57_operams__23_7

Genes: bin_57_operams__16_35, bin_57_operams__2_59, bin_57_operams__3_16, bin_57_operams__4_156, bin_57_operams__23_7, bin_57_operams__5_157, bin_57_operams__10_98, bin_57_operams__1_161, bin_57_operams__1_46, bin_57_operams__23_8